Porphyrin metabolism in Homo sapiens
Subsystem of HS_578T (SysBioChalmers/EnzymeConstrained_humanModels), a genome-scale metabolic model of Homo sapiens. It holds 16 reactions and 16 genes.

reaction | equation | compartment | EC | gene rule | PMID
HMR_4657 | 2-amino-3-oxoadipate + H+ -> 5-aminolevulinate + CO2 | mitochondria | 2.3.1.37 | ALAS1 or CPNE7 | 7592562
HMR_4744 | 2 5-aminolevulinate -> H+ + 2 H2O + porphobilinogen | cytosol | 4.2.1.24 | ALAD | 15144063, 2394940
HMR_4746 | H2O + 4 porphobilinogen -> 4 H+ + hydroxymethylbilane + 4 NH3 | cytosol | 2.5.1.61 | HMBS | 1418238
HMR_4748 | hydroxymethylbilane -> H2O + uroporphyrinogen III | cytosol | 4.2.1.75 | UROS | 3138984, 6466301, 7092213
HMR_4750 | 4 H+ + uroporphyrinogen III -> 4 CO2 + coproporphyrinogen III | cytosol | 4.1.1.37 | UROD | -
HMR_4752 | coproporphyrinogen III + 2 H+ + O2 -> 2 CO2 + 2 H2O + protoporphyrinogen IX | cytosol | 1.3.3.3 | CPOX | 11248690, 16176984, 16239244
HMR_4757 | 3 O2 + protoporphyrinogen IX -> 3 H2O2 + protoporphyrin | cytosol | 1.3.3.4 | PPOX | -
HMR_4771: HMR 4771 | H2O + uroporphyrinogen I <-> hydroxymethylbilane | cytosol | - | - | -
HMR_4755 | 3 O2 + protoporphyrinogen IX -> 3 H2O2 + protoporphyrin | mitochondria | 1.3.3.4 | PPOX | 14535846, 16621625, 9578577
HMR_4758 | Fe2+ [mitochondria] + protoporphyrin [mitochondria] -> 2 H+ [cytosol] + heme [mitochondria] | several | 4.99.1.1 | FECH | 11175906, 11215517, 11853551, 11947230, 1624416, 182145, 2310748, 3196293, 3702737, 406931, 6425295, 7309736, 8818224, 9712849, 9808757
HMR_4762 | apocytochrome-C + heme -> cytochrome-C | mitochondria | 4.4.1.17 | HCCS | -
HMR_4764 | biliverdin + H+ + NADH -> bilirubin + NAD+ | cytosol | 1.3.1.24 | BLVRB or BLVRA | -
HMR_4772: Uroporphyrinogen Decarboxylase | 4 H+ + uroporphyrinogen I -> 4 CO2 + coproporphyrinogen I | cytosol | 4.1.1.37 | UROD | 17360334
HMR_8634 | biliverdin + H+ + NADPH -> bilirubin + NADP+ | cytosol | 1.5.1.30, 1.3.1.24 | BLVRB or BLVRA | -
HMR_3991 | 4 Fe2+ + 4 H+ + O2 -> 4 Fe3+ + 2 H2O | extracellular | 1.16.3.1 | HPS3 or FXN or FTH1 | 16405854, 2154449, 9162052, 9722559
HMR_6395 | ascorbate + 2 Fe3+ -> dehydroascorbic acid + 2 Fe2+ + H+ | extracellular | 1.-.-.- | CYBRD1 | -

Genes: HPS3, FXN, FTH1, ALAS1, CPNE7, ALAD, HMBS, UROS, UROD, CPOX, PPOX, FECH, HCCS, BLVRB, BLVRA, CYBRD1